Cardiolipin Biosynthesis CL(10:0/a-13:0/i-21:0/22:0) (SMP0179577, PW181269)

Organism: Homo sapiens
Category: Metabolic

Description:
Cardiolipin (CL) is an important component of the inner mitochondrial membrane where it constitutes about 20% of the total lipid composition. It is essential for the optimal function of numerous enzymes that are involved in mitochondrial energy metabolism (Wikipedia). Cardiolipin biosynthesis occurs mainly in the mitochondria, but there also exists an alternative synthesis route for CDP-diacylglycerol that takes place in the endoplasmic reticulum. This second route may supplement this pathway. All membrane-localized enzymes are coloured dark green in the image. First, dihydroxyacetone phosphate (or glycerone phosphate) from glycolysis is used by the cytosolic enzyme glycerol-3-phosphate dehydrogenase [NAD(+)] to synthesize sn-glycerol 3-phosphate. Second, the mitochondrial outer membrane enzyme glycerol-3-phosphate acyltransferase esterifies an acyl-group to the sn-1 position of sn-glycerol 3-phosphate to form 1-acyl-sn-glycerol 3-phosphate (lysophosphatidic acid or LPA). Third, the enzyme 1-acyl-sn-glycerol-3-phosphate acyltransferase converts LPA into phosphatidic acid (PA or 1,2-diacyl-sn-glycerol 3-phosphate) by esterifying an acyl-group to the sn-2 position of the glycerol backbone. PA is then transferred to the inner mitochondrial membrane to continue cardiolipin synthesis. Fourth, magnesium-dependent phosphatidate cytidylyltransferase catalyzes the conversion of PA into CDP-diacylglycerol. Fifth, CDP-diacylglycerol--glycerol-3-phosphate 3-phosphatidyltransferase synthesizes phosphatidylglycerophosphate (PGP). Sixth, phosphatidylglycerophosphatase and protein-tyrosine phosphatase dephosphorylates PGP to form phosphatidylglycerol (PG). Last, cardiolipin synthase catalyzes the synthesis of cardiolipin by transferring a phosphatidyl group from a second CDP-diacylglycerol to PG. It requires a divalent metal cation cofactor.

References:
PMID 16678169, PMID 21173190, PMID 22409430, PMID 18238778, PMID 16460752, PMID 24549054, PMID 7772607, PMID 14702039, PMID 17974005